CoA synthesis in Mycobacterium avium subsp paratuberculosis JQ5
Subsystem of AGORA2 Mycobacterium avium subsp paratuberculosis JQ5, a genome-scale metabolic model of Mycobacterium avium subsp paratuberculosis JQ5, version 2.01. It holds 12 reactions and 21 genes.
Reactions are grouped by the subsystem they have in other AGORA2 strains.

1. acyl-carrier protein synthase (ACPS1), EC 2.7.8.7
   apoprotein + Coenzyme A -> acyl carrier protein + proton + adenosine 3,5-bismonophosphate(4-)  (cytoplasm)
   Genes: GYW_RS0105200

2. ATP:Pantothenate 4-Phosphotransferase (r0578), EC 2.7.1.33
   ATP + pantetheine <-> ADP + proton + Pantetheine 4-phosphate  (cytoplasm)
   Genes: GYW_RS0116785

3. Phosphopantetheine Adenylyltransferase (Ec 2.7.7.3) (PTPAT)
   ATP + proton + Pantetheine 4-phosphate -> Dephospho-CoA + Diphosphate  (cytoplasm)
   Genes: WP_003875043.1 or GYW_RS0115065

4. Dephospho Coenzyme A Kinase (DPCOAK), EC 2.7.1.24
   ATP + Dephospho-CoA -> ADP + Coenzyme A + proton  (cytoplasm)
   Genes: WP_003876238.1 or GYW_RS0121195

5. 2 dehydropantoate formaldehyde lyase 3 methyl 2 oxobutanoate forming (2DHPL)
   2-Dehydropantoate <-> 3-methyl-2-oxobutanoate + formaldehyde  (cytoplasm)
   Genes: GYW_RS0103800

6. 3-methyl-2-oxobutanoate hydroxymethyltransferase (MOHMT), EC 2.1.2.11
   3-methyl-2-oxobutanoate + Water + 5,10-Methylenetetrahydrofolate -> 2-Dehydropantoate + 5,6,7,8-Tetrahydrofolate  (cytoplasm)
   Genes: WP_003872340.1 or GYW_RS0101295 or GYW_RS0103800

7. 2 dehydropantoate 2 reductase (DPRr), EC 1.1.1.169
   2-Dehydropantoate + proton + Nicotinamide adenine dinucleotide phosphate - reduced <-> Nicotinamide adenine dinucleotide phosphate + (R)-Pantoate  (cytoplasm)
   Genes: GYW_RS0114875 or WP_003878743.1 or WP_003873672.1 or GYW_RS0108170 or GYW_RS0102960 or WP_016705508.1 or WP_016705508.1 or GYW_RS0102960 or GYW_RS0108170 or WP_003873672.1

8. pantothenate synthase (PANTS), EC 6.3.2.1
   beta-alanine + ATP + (R)-Pantoate -> AMP + proton + (R)-Pantothenate + Diphosphate  (cytoplasm)
   Genes: WP_029245453.1 or GYW_RS0118005

9. Pantothenate Kinase (PNTK), EC 2.7.1.33
   ATP + (R)-Pantothenate -> D-4-Phosphopantothenate + ADP + proton  (cytoplasm)
   Genes: GYW_RS0118015 or GYW_RS0116785 or GYW_RS0116785

10. Phosphopantothenate-Cysteine Ligase (PPNCL3), EC 6.3.2.-, 6.3.2.5
   D-4-Phosphopantothenate + ATP + L-cysteine -> N-((R)-4-Phosphopantothenoyl)-L-cysteine + AMP + proton + Diphosphate  (cytoplasm)
   Genes: GYW_RS0102410

11. Phosphopantothenoylcysteine Decarboxylase (PPCDC), EC 4.1.1.36
   N-((R)-4-Phosphopantothenoyl)-L-cysteine + proton -> Carbon dioxide + Pantetheine 4-phosphate  (cytoplasm)
   Genes: (GYW_RS0102410 and GYW_RS0102410) or WP_003875703.1 or WP_003875291.1

12. (R)-4-Phosphopantothenate:L-Cysteine Ligase Ec:6.3.2.5 (r0671)
   D-4-Phosphopantothenate + CTP + L-cysteine -> N-((R)-4-Phosphopantothenoyl)-L-cysteine + CMP + proton + Diphosphate  (cytoplasm)
   Genes: GYW_RS0102410

Genes: GYW_RS0103800, GYW_RS0105200, WP_003876238.1, GYW_RS0121195, GYW_RS0114875, WP_003878743.1, WP_003873672.1, GYW_RS0108170, GYW_RS0102960, WP_016705508.1, WP_003872340.1, GYW_RS0101295, WP_029245453.1, GYW_RS0118005, GYW_RS0118015, GYW_RS0116785, GYW_RS0102410, WP_003875703.1, WP_003875291.1, WP_003875043.1, GYW_RS0115065